Metabolic pathways - Mycoplasmopsis caviae
KEGG pathway mcav01100
Organism: Mycoplasmopsis caviae (Prokaryotes > Bacteria > Mycoplasmatota > Mycoplasmopsis)
Derived from the reference map by orthology, which does not show that the pathway is active here.
Only part of this genome's gene assignments is listed here.
Class: Pathway map

Glycolysis, core module involving three-carbon compounds (module M00002, complete in this genome)
1. Glycerone phosphate <=> D-Glyceraldehyde 3-phosphate. D-Glyceraldehyde 3-phosphate <=> Glycerone phosphate (R01015, EC 5.3.1.1). Catalysed by triosephosphate isomerase (TIM): tpiA (NPA07_02285).
2. D-Glyceraldehyde 3-phosphate <=> 3-Phospho-D-glyceroyl phosphate. D-Glyceraldehyde 3-phosphate + Orthophosphate + NAD+ <=> 3-Phospho-D-glyceroyl phosphate + NADH + H+ (R01061, EC 1.2.1.12). Catalysed by glyceraldehyde 3-phosphate dehydrogenase (phosphorylating): gap (NPA07_00555).
3. 3-Phospho-D-glyceroyl phosphate <=> 3-Phospho-D-glycerate. Reaction R01512.
4. 3-Phospho-D-glycerate <=> 2-Phospho-D-glycerate. 2-Phospho-D-glycerate <=> 3-Phospho-D-glycerate (R01518, EC 5.4.2.12). Catalysed by 2,3-bisphosphoglycerate-independent phosphoglycerate mutase: gpmI (NPA07_04195).
5. 2-Phospho-D-glycerate <=> Phosphoenolpyruvate. 2-Phospho-D-glycerate <=> Phosphoenolpyruvate + H2O (R00658, EC 4.2.1.11). Catalysed by enolase 1/2/3: eno (NPA07_04430).
6. Phosphoenolpyruvate <=> Pyruvate. ATP + Pyruvate <=> ADP + Phosphoenolpyruvate (R00200, EC 2.7.1.40). Catalysed by pyruvate kinase: pyk (NPA07_04590).

Phosphate acetyltransferase-acetate kinase pathway, acetyl-CoA => acetate (module M00579, complete in this genome)
1. Acetyl-CoA <=> Acetyl phosphate. Acetyl-CoA + Orthophosphate <=> CoA + Acetyl phosphate (R00230, EC 2.3.1.8). Catalysed by phosphate acetyltransferase: NPA07_04565.
2. Acetyl phosphate <=> Acetate. ATP + Acetate <=> ADP + Acetyl phosphate (R00315, EC 2.7.2.1). Catalysed by acetate kinase: NPA07_04570.

Glycolysis (Embden-Meyerhof pathway), glucose => pyruvate (module M00001, partly present)
1. alpha-D-Glucose <=> alpha-D-Glucose 6-phosphate. Reaction R01786 or R02189 or R09085.
2. alpha-D-Glucose 6-phosphate <=> D-Fructose 6-phosphate (R13199, EC 5.3.1.9). Catalysed by glucose-6-phosphate isomerase: NPA07_02405.
3. D-Fructose 6-phosphate <=> D-Fructose 1,6-bisphosphate. ATP + D-Fructose 6-phosphate <=> ADP + D-Fructose 1,6-bisphosphate (R00756, EC 2.7.1.11). Catalysed by 6-phosphofructokinase 1: pfkA (NPA07_02615).
4. D-Fructose 1,6-bisphosphate <=> Glycerone phosphate + D-Glyceraldehyde 3-phosphate (R01068, EC 4.1.2.13). Catalysed by fructose-bisphosphate aldolase, class II: fba (NPA07_04600).
5. Glycerone phosphate <=> D-Glyceraldehyde 3-phosphate. Reaction R01015 (tpiA), as in step 1 of module M00002.
6. D-Glyceraldehyde 3-phosphate <=> 3-Phospho-D-glyceroyl phosphate. Reaction R01061 (gap), as in step 2 of module M00002.
7. 3-Phospho-D-glyceroyl phosphate <=> 3-Phospho-D-glycerate. Reaction R01512.
8. 3-Phospho-D-glycerate <=> 2-Phospho-D-glycerate. Reaction R01518 (gpmI), as in step 4 of module M00002.
9. 2-Phospho-D-glycerate <=> Phosphoenolpyruvate. Reaction R00658 (eno), as in step 5 of module M00002.
10. Phosphoenolpyruvate <=> Pyruvate. Reaction R00200 (pyk), as in step 6 of module M00002.

Methionine degradation (module M00035, partly present)
1. L-Methionine <=> S-Adenosyl-L-methionine. Orthophosphate + Diphosphate + S-Adenosyl-L-methionine <=> ATP + L-Methionine + H2O (R00177, EC 2.5.1.6). Catalysed by S-adenosylmethionine synthetase: metK (NPA07_01650).
2. S-Adenosyl-L-methionine <=> S-Adenosyl-L-homocysteine. S-Adenosyl-L-methionine + DNA cytosine <=> S-Adenosyl-L-homocysteine + 5-Methylcytosine in DNA (R04858, EC 2.1.1.37). Catalysed by DNA (cytosine-5)-methyltransferase 1: NPA07_00680, NPA07_04815, NPA07_04890.
3. S-Adenosyl-L-homocysteine <=> L-Homocysteine. Reaction R00192.
4. L-Serine + L-Homocysteine <=> L-Cystathionine. Reaction R01290.

Further reactions
* D-Erythrose 4-phosphate + Glycerone phosphate <=> Sedoheptulose 1,7-bisphosphate. Sedoheptulose 1,7-bisphosphate <=> Glycerone phosphate + D-Erythrose 4-phosphate (R01829, EC 4.1.2.13). Catalysed by fructose-bisphosphate aldolase, class II: fba.
* alpha-D-Glucose 6-phosphate <=> beta-D-Glucose 6-phosphate (R02739, EC 5.3.1.9). Catalysed by glucose-6-phosphate isomerase: NPA07_02405.
* L-Glutamate <=> L-Glutamyl-tRNA(Glu). tRNA(Glu) + L-Glutamate + ATP <=> L-Glutamyl-tRNA(Glu) + Diphosphate + AMP (R05578, EC 6.1.1.17). Catalysed by glutamyl-tRNA synthetase: gltX (NPA07_02245).
* Glycine <=> Ammonia. Glycine + Tetrahydrofolate + NAD+ <=> 5,10-Methylenetetrahydrofolate + Ammonia + CO2 + NADH + H+ (R01221, EC 1.4.1.27). Catalysed by dihydrolipoyl dehydrogenase: lpdA (NPA07_01540).
* 5-Amino-6-(5'-phospho-D-ribitylamino)uracil <=> 5-Amino-6-(1-D-ribitylamino)uracil. 5-Amino-6-(5'-phospho-D-ribitylamino)uracil + H2O <=> 5-Amino-6-(1-D-ribitylamino)uracil + Orthophosphate (R07280, EC 3.1.3.104). Catalysed by 5-amino-6-(5-phospho-D-ribitylamino)uracil phosphatase: NPA07_00520.
* Adenylyl-[sulfur-carrier protein] <=> Thiocarboxy-[sulfur-carrier protein]. [Enzyme]-S-sulfanylcysteine + Adenylyl-[sulfur-carrier protein] + Reduced acceptor <=> AMP + Thiocarboxy-[sulfur-carrier protein] + [Enzyme]-cysteine + Acceptor (R07461, EC 2.8.1.4). Catalysed by tRNA uracil 4-sulfurtransferase: thiI (NPA07_01835).
* Enzyme N6-(dihydrolipoyl)lysine <=> Enzyme N6-(lipoyl)lysine. Enzyme N6-(dihydrolipoyl)lysine + NAD+ <=> Enzyme N6-(lipoyl)lysine + NADH + H+ (R07618, EC 1.8.1.4). Catalysed by dihydrolipoyl dehydrogenase: lpdA.
* Pantetheine 4'-phosphate <=> Dephospho-CoA. ATP + Pantetheine 4'-phosphate <=> Diphosphate + Dephospho-CoA (R03035, EC 2.7.7.3). Catalysed by pantetheine-phosphate adenylyltransferase: coaD (NPA07_04575).
* Thiamin monophosphate <=> Thiamine. Thiamin monophosphate + H2O <=> Thiamine + Orthophosphate (R02135, EC 3.1.3.100). Catalysed by ribosome biogenesis GTPase / thiamine phosphate phosphatase: rsgA (NPA07_00605).
* dTMP <=> dTDP. ATP + dTMP <=> ADP + dTDP (R02094, EC 2.7.4.9). Catalysed by dTMP kinase: tmk (NPA07_00755).
* Carbamoyl phosphate <=> L-Citrulline. Carbamoyl phosphate + L-Ornithine <=> Orthophosphate + L-Citrulline (R01398, EC 2.1.3.3). Catalysed by ornithine carbamoyltransferase: argF (NPA07_02160).
* Ascorbate <=> L-Ascorbate 6-phosphate. Protein N(pi)-phospho-L-histidine + Ascorbate <=> Protein histidine + L-Ascorbate 6-phosphate (R07671, EC 2.7.1.194). Catalysed by ascorbate PTS system EIIA or EIIAB component: NPA07_05305.
* GMP <=> GDP. ATP + GMP <=> ADP + GDP (R00332, EC 2.7.4.8). Catalysed by guanylate kinase: gmk (NPA07_00590).
* UMP <=> UDP. ATP + UMP <=> ADP + UDP (R00158, EC 2.7.4.22). Catalysed by uridylate kinase: pyrH (NPA07_01400).
* Dihydrolipoylprotein <=> Lipoylprotein. Dihydrolipoylprotein + NAD+ <=> Lipoylprotein + NADH + H+ (R03815, EC 1.8.1.4). Catalysed by dihydrolipoyl dehydrogenase: lpdA.
* UDP-alpha-D-galactose <=> UDP-glucose. UDP-glucose <=> UDP-alpha-D-galactose (R00291, EC 5.1.3.2). Catalysed by UDP-glucose 4-epimerase: galE (NPA07_04755).
* Starch <=> D-Glucose 1-phosphate. Starch + Orthophosphate <=> Amylose + D-Glucose 1-phosphate (R02111, EC 2.4.1.1). Catalysed by pullulanase: NPA07_02055.
* 2-Oxoadipate <=> Glutaryl-CoA. 2-Oxoadipate + CoA + NAD+ <=> Glutaryl-CoA + CO2 + NADH + H+ (R01933, EC 1.2.1.-). Catalysed by dihydrolipoyl dehydrogenase: lpdA.
* Octanoic acid <=> [Lipoyl-carrier protein E2]-N6-octanoyl-L-lysine. ATP + Octanoic acid + Lipoyl-carrier protein E2 <=> [Lipoyl-carrier protein E2]-N6-octanoyl-L-lysine + AMP + Diphosphate (R12429, EC 6.3.1.20). Catalysed by lipoate---protein ligase: NPA07_05200.
* Retinol <=> Retinal. Retinol + NAD+ <=> Retinal + NADH + H+ (R02124, EC 1.1.1.1). Catalysed by alcohol dehydrogenase, propanol-preferring: NPA07_01955.
* Propanoyl-CoA <=> Propanoyl phosphate. Propanoyl-CoA + Orthophosphate <=> Propanoyl phosphate + CoA (R00921, EC 2.3.1.8). Catalysed by phosphate acetyltransferase: NPA07_04565.
* Pyruvate <=> Acetyl-CoA. Pyruvate + CoA + NAD+ <=> Acetyl-CoA + CO2 + NADH + H+ (R00209, EC 1.2.1.104). Catalysed by pyruvate dehydrogenase E1 component subunit alpha: pdhA (NPA07_01525); pyruvate dehydrogenase E1 component subunit beta: NPA07_01530; dihydrolipoyl dehydrogenase: lpdA.
* Phosphoenolpyruvate <=> Pyruvate. Nucleoside triphosphate + Pyruvate <=> NDP + Phosphoenolpyruvate (R02320, EC 2.7.1.40). Catalysed by pyruvate kinase: pyk.
* 2-Oxoglutarate <=> Succinyl-CoA. 2-Oxoglutarate + CoA + NAD+ <=> Succinyl-CoA + CO2 + NADH + H+ (R08549, EC 1.2.1.105). Catalysed by dihydrolipoyl dehydrogenase: lpdA.
* GDP <=> GTP. GTP + Pyruvate <=> GDP + Phosphoenolpyruvate (R00430, EC 2.7.1.40). Catalysed by pyruvate kinase: pyk.
* Guanine <=> GMP. GMP + Diphosphate <=> Guanine + 5-Phospho-alpha-D-ribose 1-diphosphate (R01229, EC 2.4.2.8). Catalysed by hypoxanthine phosphoribosyltransferase: hpt (NPA07_02635).
* Xanthine <=> Xanthosine 5'-phosphate. Xanthosine 5'-phosphate + Diphosphate <=> Xanthine + 5-Phospho-alpha-D-ribose 1-diphosphate (R02142, EC 2.4.2.8). Catalysed by hypoxanthine phosphoribosyltransferase: hpt.
* Tetrahydrofolate <=> 10-Formyltetrahydrofolate. L-Methionyl-tRNA + 10-Formyltetrahydrofolate <=> Tetrahydrofolate + N-Formylmethionyl-tRNA (R03940, EC 2.1.2.9). Catalysed by methionyl-tRNA formyltransferase: fmt (NPA07_03085).
* dATP <=> dADP. dATP + Pyruvate <=> dADP + Phosphoenolpyruvate (R01138, EC 2.7.1.40). Catalysed by pyruvate kinase: pyk.
* IMP <=> Hypoxanthine. IMP + Diphosphate <=> Hypoxanthine + 5-Phospho-alpha-D-ribose 1-diphosphate (R01132, EC 2.4.2.8). Catalysed by hypoxanthine phosphoribosyltransferase: hpt.
* D-Fructose 1-phosphate <=> Glycerone phosphate. D-Fructose 1-phosphate <=> Glycerone phosphate + D-Glyceraldehyde (R02568, EC 4.1.2.13). Catalysed by fructose-bisphosphate aldolase, class II: fba.
* D-Fructose 1-phosphate <=> D-Fructose 1,6-bisphosphate. ATP + D-Fructose 1-phosphate <=> ADP + D-Fructose 1,6-bisphosphate (R13203, EC 2.7.1.56). Catalysed by 1-phosphofructokinase: pfkB (NPA07_04830).
* Cytidine <=> Uridine. Cytidine + H2O <=> Uridine + Ammonia (R01878, EC 3.5.4.5). Catalysed by cytidine deaminase: cdd (NPA07_00475).
* CDP <=> CMP. ATP + CMP <=> ADP + CDP (R00512, EC 2.7.4.25). Catalysed by CMP/dCMP kinase: cmk (NPA07_04925).
* dUDP <=> dUMP. ATP + dUMP <=> ADP + dUDP (R02098, EC 2.7.4.9). Catalysed by dTMP kinase: tmk.
* dUMP <=> dCMP. dCMP + H2O <=> dUMP + Ammonia (R01663, EC 3.5.4.12). Catalysed by dCMP deaminase: NPA07_00040.
* alpha-D-Ribose 1-phosphate <=> D-Ribose 5-phosphate (R01057, EC 5.4.2.7). Catalysed by phosphopentomutase: NPA07_03130.
* UMP <=> Uracil. UMP + Diphosphate <=> Uracil + 5-Phospho-alpha-D-ribose 1-diphosphate (R00966, EC 2.4.2.9). Catalysed by uracil phosphoribosyltransferase: upp (NPA07_02325).
* Thiamin diphosphate <=> Thiamin monophosphate. Thiamin diphosphate + H2O <=> Thiamin monophosphate + Orthophosphate (R00615, EC 3.6.1.-). Catalysed by ribosome biogenesis GTPase / thiamine phosphate phosphatase: rsgA.
* Nicotinate D-ribonucleotide <=> Nicotinate. Nicotinate D-ribonucleotide + Diphosphate + ADP + Orthophosphate <=> Nicotinate + 5-Phospho-alpha-D-ribose 1-diphosphate + ATP + H2O + H+ (R01724, EC 6.3.4.21). Catalysed by nicotinate phosphoribosyltransferase: NPA07_02995.
* dGDP <=> dGTP. dGTP + Pyruvate <=> dGDP + Phosphoenolpyruvate (R01858, EC 2.7.1.40). Catalysed by pyruvate kinase: pyk.
* dGDP <=> dGMP. ATP + dGMP <=> ADP + dGDP (R02090, EC 2.7.4.8). Catalysed by guanylate kinase: gmk.
* dCDP <=> dCMP. ATP + dCMP <=> ADP + dCDP (R01665, EC 2.7.4.25). Catalysed by CMP/dCMP kinase: cmk.
* Thymidine <=> dTMP. ATP + Thymidine <=> ADP + dTMP (R01567, EC 2.7.1.21). Catalysed by thymidine kinase: NPA07_01165.
* Propanoate <=> Propanoyl phosphate. ATP + Propanoate <=> ADP + Propanoyl phosphate (R01353, EC 2.7.2.1). Catalysed by acetate kinase: NPA07_04570.
* D-Tagatose 6-phosphate <=> D-Tagatose 1,6-bisphosphate. D-Tagatose 6-phosphate + ATP <=> D-Tagatose 1,6-bisphosphate + ADP (R03236, EC 2.7.1.11). Catalysed by 6-phosphofructokinase 1: pfkA.
* D-Tagatose 6-phosphate <=> D-Tagatose 1,6-bisphosphate. CTP + D-Tagatose 6-phosphate <=> CDP + D-Tagatose 1,6-bisphosphate (R03237, EC 2.7.1.11). Catalysed by 6-phosphofructokinase 1: pfkA.
* D-Tagatose 6-phosphate <=> D-Tagatose 1,6-bisphosphate. UTP + D-Tagatose 6-phosphate <=> UDP + D-Tagatose 1,6-bisphosphate (R03238, EC 2.7.1.11). Catalysed by 6-phosphofructokinase 1: pfkA.
* D-Tagatose 6-phosphate <=> D-Tagatose 1,6-bisphosphate. ITP + D-Tagatose 6-phosphate <=> IDP + D-Tagatose 1,6-bisphosphate (R03239, EC 2.7.1.11). Catalysed by 6-phosphofructokinase 1: pfkA.
* Glycerone <=> Glycerone phosphate. Phosphoenolpyruvate + Glycerone <=> Pyruvate + Glycerone phosphate (R01012, EC 2.7.1.121). Catalysed by phosphoenolpyruvate---glycerone phosphotransferase subunit DhaK: dhaK (NPA07_00185); phosphoenolpyruvate---glycerone phosphotransferase subunit DhaL: dhaL (NPA07_00180).
* 3,4-Dihydroxymandelaldehyde <=> 3,4-Dihydroxyphenylethyleneglycol. 3,4-Dihydroxyphenylethyleneglycol + NAD+ <=> 3,4-Dihydroxymandelaldehyde + NADH + H+ (R04880, EC 1.1.1.1). Catalysed by alcohol dehydrogenase, propanol-preferring: NPA07_01955.
* D-Glucose 6-phosphate <=> D-Fructose 6-phosphate (R00771, EC 5.3.1.9). Catalysed by glucose-6-phosphate isomerase: NPA07_02405.
* Cys-Gly <=> Glycine + L-Cysteine. Cys-Gly + H2O <=> L-Cysteine + Glycine (R00899, EC 3.4.11.1). Catalysed by leucyl aminopeptidase: NPA07_01170.
* R-S-Cysteinylglycine <=> S-Substituted L-cysteine. R-S-Cysteinylglycine + H2O <=> S-Substituted L-cysteine + Glycine (R04951, EC 3.4.11.1). Catalysed by leucyl aminopeptidase: NPA07_01170.
* Peptide <=> L-Proline. Peptide + H2O <=> L-Proline + Peptide (R00135, EC 3.4.11.5). Catalysed by proline iminopeptidase: pip (NPA07_01555).
* Ethanol <=> Acetaldehyde. Ethanol + NAD+ <=> Acetaldehyde + NADH + H+ (R00754, EC 1.1.1.1). Catalysed by alcohol dehydrogenase, propanol-preferring: NPA07_01955.
* Deoxycytidine <=> Deoxyuridine. Deoxycytidine + H2O <=> Deoxyuridine + Ammonia (R02485, EC 3.5.4.5). Catalysed by cytidine deaminase: cdd.
* Deoxyuridine <=> dUMP. ATP + Deoxyuridine <=> ADP + dUMP (R02099, EC 2.7.1.21). Catalysed by thymidine kinase: NPA07_01165.
* beta-D-Fructose 6-phosphate <=> alpha-D-Glucose 6-phosphate. alpha-D-Glucose 6-phosphate <=> beta-D-Fructose 6-phosphate (R02740, EC 5.3.1.9). Catalysed by glucose-6-phosphate isomerase: NPA07_02405.
* 2-Deoxy-D-ribose 1-phosphate <=> 2-Deoxy-D-ribose 5-phosphate (R02749, EC 5.4.2.7). Catalysed by phosphopentomutase: NPA07_03130.
* 2-Deoxy-D-ribose 5-phosphate <=> D-Glyceraldehyde 3-phosphate. 2-Deoxy-D-ribose 5-phosphate <=> D-Glyceraldehyde 3-phosphate + Acetaldehyde (R01066, EC 4.1.2.4). Catalysed by deoxyribose-phosphate aldolase: deoC (NPA07_02600).
* Glutaminyl-tRNA <=> L-Glutamyl-tRNA(Gln). Glutaminyl-tRNA + L-Glutamate + Orthophosphate + ADP <=> L-Glutamyl-tRNA(Gln) + L-Glutamine + ATP + H2O (R03905, EC 6.3.5.7). Catalysed by aspartyl-tRNA(Asn)/glutamyl-tRNA(Gln) amidotransferase subunit B: gatB (NPA07_05500).
* L-Selenomethionine <=> Selenomethionyl-tRNA(Met). ATP + L-Selenomethionine + tRNA(Met) <=> AMP + Diphosphate + Selenomethionyl-tRNA(Met) (R04773, EC 6.1.1.10). Catalysed by methionyl-tRNA synthetase: metG (NPA07_00565).
* trans-3-Chloroallyl aldehyde <=> trans-3-Chloro-2-propene-1-ol. trans-3-Chloro-2-propene-1-ol + NAD+ <=> trans-3-Chloroallyl aldehyde + NADH + H+ (R05233, EC 1.1.1.1). Catalysed by alcohol dehydrogenase, propanol-preferring: NPA07_01955.
* cis-3-Chloroallyl aldehyde <=> cis-3-Chloro-2-propene-1-ol. cis-3-Chloro-2-propene-1-ol + NAD+ <=> cis-3-Chloroallyl aldehyde + NADH + H+ (R05234, EC 1.1.1.1). Catalysed by alcohol dehydrogenase, propanol-preferring: NPA07_01955.
* (R)-Lipoate <=> Lipoyl-AMP. ATP + (R)-Lipoate <=> Diphosphate + Lipoyl-AMP (R07770, EC 6.3.1.20). Catalysed by lipoate---protein ligase: NPA07_05200.
* (R)-Lipoate <=> Enzyme N6-(lipoyl)lysine. ATP + (R)-Lipoate + [Lipoyl-carrier protein]-L-lysine <=> Protein N6-(lipoyl)lysine + AMP + Diphosphate (R11143, EC 6.3.1.20). Catalysed by lipoate---protein ligase: NPA07_05200.
* Acyl-[acyl-carrier protein] <=> Acyl phosphate. Acyl-[acyl-carrier protein] + Orthophosphate <=> Acyl phosphate + Acyl-carrier protein (R12240, EC 2.3.1.274). Catalysed by phosphate acyltransferase: plsX (NPA07_03105).
* (R)-Lipoate <=> Lipoylprotein. ATP + (R)-Lipoate + Glycine cleavage system H <=> Lipoylprotein + AMP + Diphosphate (R12433, EC 6.3.1.20). Catalysed by lipoate---protein ligase: NPA07_05200.
* Dihydrolipoate <=> Dihydrolipoyl-AMP. ATP + Dihydrolipoate <=> Dihydrolipoyl-AMP + Diphosphate (R12434). Catalysed by lipoate---protein ligase: NPA07_05200.

Other genes on the map
* NPA07_04355: F0F1 ATP synthase subunit A [K02108]
* atpF (NPA07_04345): F-type H+-transporting ATPase subunit b [K02109]
* atpE (NPA07_04350): F-type H+-transporting ATPase subunit c [K02110]
* atpA (NPA07_04335): F-type H+/Na+-transporting ATPase subunit alpha [K02111; EC 7.1.2.2, 7.2.2.1]
* atpH (NPA07_04340): F-type H+-transporting ATPase subunit delta [K02113]
* atpG (NPA07_04330): F-type H+-transporting ATPase subunit gamma [K02115]
* nagB (NPA07_02290): glucosamine-6-phosphate deaminase [K02564; EC 3.5.99.6]

Modules complete in this genome
* Glycolysis, core module involving three-carbon compounds (M00002)
* F-type ATPase, prokaryotes and chloroplasts (M00157)
* Phosphate acetyltransferase-acetate kinase pathway, acetyl-CoA => acetate (M00579)
* UDP-Galf biosynthesis, UDP-Glc => UDP-Galf (M01004)

Related pathways
* Glycolysis / Gluconeogenesis; Citrate cycle (TCA cycle); Pentose phosphate pathway; Pentose and glucuronate interconversions; Fructose and mannose metabolism; Galactose metabolism; Ascorbate and aldarate metabolism; Oxidative phosphorylation; Arginine biosynthesis; Purine metabolism; Pyrimidine metabolism; Glycine, serine and threonine metabolism; Cysteine and methionine metabolism; Valine, leucine and isoleucine degradation; Taurine and hypotaurine metabolism; Cyanoamino acid metabolism; Glutathione metabolism; Starch and sucrose metabolism; Amino sugar and nucleotide sugar metabolism; O-Antigen nucleotide sugar biosynthesis; Glycerolipid metabolism; Glycerophospholipid metabolism; Pyruvate metabolism; Chloroalkane and chloroalkene degradation; Naphthalene degradation; Glyoxylate and dicarboxylate metabolism; Propanoate metabolism; One carbon pool by folate; Methane metabolism; Thiamine metabolism; Nicotinate and nicotinamide metabolism; Lipoic acid metabolism
